Squalene and cholesterol synthesis in Lactobacillus plantarum JDM1
Subsystem of AGORA2 Lactobacillus plantarum JDM1, a genome-scale metabolic model of Lactobacillus plantarum JDM1, version 2.01. It holds 5 reactions and 5 genes.
Reactions are grouped by the subsystem they have in other AGORA2 strains.

- CoA + H+ + Hydroxymethylglutaryl-CoA ⇌ Acetoacetyl-CoA + Acetyl-CoA + H2O in the cytoplasm. Hydroxymethylglutaryl CoA synthase (EC 2.3.3.10), encoded by 644042.15.peg.1771.
- ATP + (R)-mevalonate → (R)-5-phosphonatomevalonate(3-) + ADP + H+ in the cytoplasm. Mevalonate Kinase (ATP) Cytosol, encoded by 644042.15.peg.1495.
- (R)-5-phosphonatomevalonate(3-) + ATP → (R)-5-Diphosphomevalonate + ADP in the cytoplasm. Phosphomevalonate Kinase, Cytosol, encoded by 644042.15.peg.1493.
- (R)-5-Diphosphomevalonate + ATP → ADP + CO2 + Isopentenyl diphosphate + phosphate in the cytoplasm. Diphosphomevalonate Decarboxylase, Cytosol, encoded by 644042.15.peg.1494.
- Isopentenyl diphosphate ⇌ Dimethylallyl diphosphate in the cytoplasm. Isopentenyl-Diphosphate D-Isomerase (EC 5.3.3.2), encoded by 644042.15.peg.1492.